One subsystem of LPlantarum (Anna-cell/mimeco), a genome-scale metabolic model of an organism or community that the file does not name: 6 reactions and 2 genes.

1. D-glucose-6-phosphate aldose-ketose-isomerase, EC 5.3.1.9
   D-glucose-6-phosphate ⇌ D-fructose-6-phosphate  (cytosol)
   Genes: WP_068874296.1

2. L-glutamine:D-fructose-6-phosphate isomerase (deaminating), EC 2.6.1.16, 5.3.1.19
   L-Glutamine + D-fructose-6-phosphate ⇌ L-Glutamate + D-Glucosamine phosphate  (cytosol)
   Genes: WP_003641075.1

3. L-glutamine:D-fructose-6-phosphate isomerase (deaminating), EC 2.6.1.16, 5.3.1.19
   L-Glutamine + 6-O-phosphonato-beta-D-fructofuranose ⇌ L-Glutamate + D-Glucosamine phosphate  (cytosol)
   Genes: WP_003641075.1

4. beta-D-Glucose 6-phosphate ketol-isomerase, EC 5.3.1.9
   beta-D-Glucose 6-phosphate ⇌ D-fructose-6-phosphate  (cytosol)
   Genes: WP_068874296.1

5. alpha-D-Glucose 6-phosphate ketol-isomerase, EC 5.3.1.9
   D-glucose-6-phosphate ⇌ beta-D-Glucose 6-phosphate  (cytosol)
   Genes: WP_068874296.1

6. alpha-D-Glucose 6-phosphate ketol-isomerase, EC 5.3.1.9
   6-O-phosphonato-alpha-D-glucopyranose ⇌ 6-O-phosphonato-beta-D-fructofuranose  (cytosol)
   Genes: WP_068874296.1

Genes: WP_003641075.1, WP_068874296.1

Subsystem: UDP-N-acetyl-D-galactosamine biosynthesis III